One subsystem of pcSecPichia_NG (edkerk/pcSecYeastSpecies), a genome-scale metabolic model of Komagataella phaffii GS115: 6184 reactions and 186 genes (part 5 of 29).
The model file names no subsystems; reactions are grouped by the subsystem or pathway that their identifiers have in BiGG, VMH, KEGG or MetaCyc, so a group may be only a fragment of its pathway.

1110. PAS c121 0002 M9 ERAD sec Dsk2p Rad23p Png1p Uba1p complex
   PAS_c121_0002_M9_misf_G6 [cytoplasm] => 2 N-Acetyl-D-glucosamine 1-phosphate [cytoplasm] + 7 D-Mannose [endoplasmic reticulum] + PAS_c121_0002_misfolding [cytoplasm]

1111. PAS_c121_0002_M8_COPII_common_ERGLA_Sec12p_Sar1p_Sec23p_Sec24p_Erv29p COPII formation
   PAS_c121_0002_M8_COP_coated [endoplasmic reticulum] => PAS_c121_0002_M8_COP_coated [cytoplasm]

1112. PAS_c121_0002_M8_COPII_common_ERGLA_Ypt1p_Uso1p_bug1p_Bet3p_Bet5p_Trs20p_Trs23p_Trs31p_Trs33p COPII fusion
   H2O [cytoplasm] + GTP [cytoplasm] + PAS_c121_0002_M8_COP_coated [cytoplasm] => H+ [cytoplasm] + Phosphate [cytoplasm] + GDP [cytoplasm] + PAS_c121_0002_M8 [Golgi]

1113. PAS c121 0002 M8 GNG M3GNA4G2S2 mature GLER COPI formation Arf1p Gea2p Rer1p Erd2p Cop1p Sec26p Sec27p Sec21p Ret2p Sec28p Ret3p
   2 H2O [cytoplasm] + 2 GTP [cytoplasm] + PAS_c121_0002_M8_GNG_M3GNA4G2S2_mature [Golgi] => 2 H+ [cytoplasm] + 2 Phosphate [cytoplasm] + 2 GDP [cytoplasm] + PAS_c121_0002_M8_GNG_M3GNA4G2S2_mature_COPI_G1 [cytoplasm]

1114. PAS c121 0002 M8 GNG M3GNA4G2S2 mature GLER COPI uncoating and fission Rer1p Ret2p Cop1p Sec27p Sec21p Bet1p
   PAS_c121_0002_M8_GNG_M3GNA4G2S2_mature_COPI_G1 [cytoplasm] => PAS_c121_0002_mature [endoplasmic reticulum]

1115. PAS_c121_0002_M8_GNG_M3GNA4G2S2_mature_GLER3_final demand
   PAS_c121_0002_mature [endoplasmic reticulum] => PAS_c121_0002_folding [endoplasmic reticulum membrane]

1116. G13MT_no_1_fwd_complex_formation
   PAS_c121_0002_folding [endoplasmic reticulum membrane] => G13MT_no_1_fwd_complex [cytoplasm]

1117. G16MT_no_1_fwd_complex_formation
   PAS_c121_0002_folding [endoplasmic reticulum membrane] => G16MT_no_1_fwd_complex [cytoplasm]

1118. PAS_chr1-1_0002_Post_translation_PSTA_sec_BIP_NEFS_complex
   22 H2O [cytoplasm] + 22 ATP [cytoplasm] + PAS_chr1-1_0002_translocate_3 [cytoplasm] => 22 H+ [cytoplasm] + 22 Phosphate [cytoplasm] + 22 ADP [cytoplasm] + PAS_chr1-1_0002 [endoplasmic reticulum]

1119. PAS_chr1-1_0002_Signal peptidase
   H2O [cytoplasm] + PAS_chr1-1_0002_translocate_3 [cytoplasm] => PAS_chr1-1_0002 [endoplasmic reticulum] + PAS_chr1-1_0002_sp [endoplasmic reticulum]

1120. PAS_chr1-1_0002_export sp to cytosol
   PAS_chr1-1_0002_sp [endoplasmic reticulum] => PAS_chr1-1_0002_sp [cytoplasm]

1121. PAS_chr1-1_0002_Survaliancecplx formation of misfoled protein_Yos9p_Hrd1p_Hrd3p
   8 Ubiquitin_for_Transfer [cytoplasm] + PAS_chr1-1_0002_misf_G5 [endoplasmic reticulum] => 8 Ubiquitin [cytoplasm] + PAS_chr1-1_0002_misf_G6 [cytoplasm]

1122. PAS_chr1-1_0002_COPII_common_ERGLA_Sec12p_Sar1p_Sec23p_Sec24p_Erv29p COPII formation
   PAS_chr1-1_0002_COP_coated [endoplasmic reticulum] => PAS_chr1-1_0002_COP_coated [cytoplasm]

1123. PAS_chr1-1_0002_COPII_common_ERGLA_Ypt1p_Uso1p_bug1p_Bet3p_Bet5p_Trs20p_Trs23p_Trs31p_Trs33p COPII fusion
   H2O [cytoplasm] + GTP [cytoplasm] + PAS_chr1-1_0002_COP_coated [cytoplasm] => H+ [cytoplasm] + Phosphate [cytoplasm] + GDP [cytoplasm] + PAS_chr1-1_0002 [Golgi]

1124. PAS chr1-1 0002 mature LDSV Arf1p Sec3p Sec5p Sec6p Sec8p Sec10p Sec15p Exo70p Exo84p Sec4p Chc1p Clc1p
   H2O [cytoplasm] + GTP [cytoplasm] + PAS_chr1-1_0002_mature [Golgi] => H+ [cytoplasm] + Phosphate [cytoplasm] + GDP [cytoplasm] + PAS_chr1-1_0002_folding [cell envelope]

1125. ATPS_no_1_fwd_complex_formation
   PAS_chr1-1_0002_folding [cell envelope] => ATPS_no_1_fwd_complex [cytoplasm]

1126. NTP1_no_3_fwd_complex_formation
   PAS_chr1-1_0002_folding [cell envelope] => NTP1_no_3_fwd_complex [cytoplasm]

1127. PAS_chr1-1_0009 Signal peptidase
   H2O [cytoplasm] + PAS_chr1-1_0009_translocate_3 [cytoplasm] => PAS_chr1-1_0009 [endoplasmic reticulum] + PAS_chr1-1_0009_sp [endoplasmic reticulum]

1128. PAS_chr1-1_0009_export sp to cytosol
   PAS_chr1-1_0009_sp [endoplasmic reticulum] => PAS_chr1-1_0009_sp [cytoplasm]

1129. PAS chr1-1 0009 M9 ERADM sec Sbh1p Sss1p Ssh1p Cdc48p Ubx2p Ufd1p Npl4p complex
   8 Ubiquitin_for_Transfer [cytoplasm] + PAS_chr1-1_0009_M9_misf_G5 [endoplasmic reticulum] => 8 Ubiquitin [cytoplasm] + PAS_chr1-1_0009_M9_misf_G6 [cytoplasm]

1130. PAS chr1-1 0009 M9 ERAD sec Dsk2p Rad23p Png1p Uba1p complex
   PAS_chr1-1_0009_M9_misf_G6 [cytoplasm] => 4 N-Acetyl-D-glucosamine 1-phosphate [cytoplasm] + 14 D-Mannose [endoplasmic reticulum] + PAS_chr1-1_0009_misfolding [cytoplasm]

1131. PAS_chr1-1_0009_M8_COPII_common_ERGLA_Sec12p_Sar1p_Sec23p_Sec24p_Erv29p COPII formation
   PAS_chr1-1_0009_M8_COP_coated [endoplasmic reticulum] => PAS_chr1-1_0009_M8_COP_coated [cytoplasm]

1132. PAS_chr1-1_0009_M8_COPII_common_ERGLA_Ypt1p_Uso1p_bug1p_Bet3p_Bet5p_Trs20p_Trs23p_Trs31p_Trs33p COPII fusion
   H2O [cytoplasm] + GTP [cytoplasm] + PAS_chr1-1_0009_M8_COP_coated [cytoplasm] => H+ [cytoplasm] + Phosphate [cytoplasm] + GDP [cytoplasm] + PAS_chr1-1_0009_M8 [Golgi]

1133. PAS chr1-1 0009 M8 GNG M3GNA4G2S2 mature GLER COPI formation Arf1p Gea2p Rer1p Erd2p Cop1p Sec26p Sec27p Sec21p Ret2p Sec28p Ret3p
   2 H2O [cytoplasm] + 2 GTP [cytoplasm] + PAS_chr1-1_0009_M8_GNG_M3GNA4G2S2_mature [Golgi] => 2 H+ [cytoplasm] + 2 Phosphate [cytoplasm] + 2 GDP [cytoplasm] + PAS_chr1-1_0009_M8_GNG_M3GNA4G2S2_mature_COPI_G1 [cytoplasm]

1134. PAS chr1-1 0009 M8 GNG M3GNA4G2S2 mature GLER COPI uncoating and fission Rer1p Ret2p Cop1p Sec27p Sec21p Bet1p
   PAS_chr1-1_0009_M8_GNG_M3GNA4G2S2_mature_COPI_G1 [cytoplasm] => PAS_chr1-1_0009_mature [endoplasmic reticulum]

1135. PAS_chr1-1_0009_M8_GNG_M3GNA4G2S2_mature_GLER3_final demand
   PAS_chr1-1_0009_mature [endoplasmic reticulum] => PAS_chr1-1_0009_folding [endoplasmic reticulum membrane]

1136. plbpc_ppe2_no_2_fwd_complex_formation
   PAS_chr1-1_0009_folding [endoplasmic reticulum membrane] => plbpc_ppe2_no_2_fwd_complex [cytoplasm]

1137. LPASE_no_1_fwd_complex_formation
   PAS_chr1-1_0009_folding [endoplasmic reticulum membrane] => LPASE_no_1_fwd_complex [cytoplasm]

1138. lplipa2_no_2_fwd_complex_formation
   PAS_chr1-1_0009_folding [endoplasmic reticulum membrane] => lplipa2_no_2_fwd_complex [cytoplasm]

1139. PAS_chr1-1_0013_Post_translation_PSTA_sec_BIP_NEFS_complex
   14 H2O [cytoplasm] + 14 ATP [cytoplasm] + PAS_chr1-1_0013_translocate_3 [cytoplasm] => 14 H+ [cytoplasm] + 14 Phosphate [cytoplasm] + 14 ADP [cytoplasm] + PAS_chr1-1_0013 [endoplasmic reticulum]

1140. PAS_chr1-1_0013_Signal peptidase
   H2O [cytoplasm] + PAS_chr1-1_0013_translocate_3 [cytoplasm] => PAS_chr1-1_0013 [endoplasmic reticulum] + PAS_chr1-1_0013_sp [endoplasmic reticulum]

1141. PAS_chr1-1_0013_export sp to cytosol
   PAS_chr1-1_0013_sp [endoplasmic reticulum] => PAS_chr1-1_0013_sp [cytoplasm]

1142. PAS_chr1-1_0013_ERADM_sec_Sbh1p_Sss1p_Ssh1p_Cdc48p_Ubx2p_Ufd1p_Npl4p_complex
   8 Ubiquitin_for_Transfer [cytoplasm] + PAS_chr1-1_0013_misf_G5 [endoplasmic reticulum] => 8 Ubiquitin [cytoplasm] + PAS_chr1-1_0013_misf_G6 [cytoplasm]

1143. PAS_chr1-1_0013_COPII_common_ERGLA_Sec12p_Sar1p_Sec23p_Sec24p_Erv29p COPII formation
   PAS_chr1-1_0013_COP_coated [endoplasmic reticulum] => PAS_chr1-1_0013_COP_coated [cytoplasm]

1144. PAS_chr1-1_0013_COPII_common_ERGLA_Ypt1p_Uso1p_bug1p_Bet3p_Bet5p_Trs20p_Trs23p_Trs31p_Trs33p COPII fusion
   H2O [cytoplasm] + GTP [cytoplasm] + PAS_chr1-1_0013_COP_coated [cytoplasm] => H+ [cytoplasm] + Phosphate [cytoplasm] + GDP [cytoplasm] + PAS_chr1-1_0013 [Golgi]

1145. PAS chr1-1 0013 mature GLER COPI formation Arf1p Gea2p Rer1p Erd2p Cop1p Sec26p Sec27p Sec21p Ret2p Sec28p Ret3p
   2 H2O [cytoplasm] + 2 GTP [cytoplasm] + PAS_chr1-1_0013_mature [Golgi] => 2 H+ [cytoplasm] + 2 Phosphate [cytoplasm] + 2 GDP [cytoplasm] + PAS_chr1-1_0013_mature_COPI_G1 [cytoplasm]

1146. PAS chr1-1 0013 mature GLER COPI uncoating and fission Rer1p Ret2p Cop1p Sec27p Sec21p Bet1p
   PAS_chr1-1_0013_mature_COPI_G1 [cytoplasm] => PAS_chr1-1_0013_mature [endoplasmic reticulum]

1147. PAS_chr1-1_0013_mature_GLER3_final demand
   PAS_chr1-1_0013_mature [endoplasmic reticulum] => PAS_chr1-1_0013_folding [endoplasmic reticulum membrane]

1148. CER8DS16_no_1_fwd_complex_formation
   PAS_chr1-1_0013_folding [endoplasmic reticulum membrane] => CER8DS16_no_1_fwd_complex [cytoplasm]

1149. CER8DS18_no_1_fwd_complex_formation
   PAS_chr1-1_0013_folding [endoplasmic reticulum membrane] => CER8DS18_no_1_fwd_complex [cytoplasm]

1150. CER8DS2d16_no_1_fwd_complex_formation
   PAS_chr1-1_0013_folding [endoplasmic reticulum membrane] => CER8DS2d16_no_1_fwd_complex [cytoplasm]

1151. CER8DS2d18_no_1_fwd_complex_formation
   PAS_chr1-1_0013_folding [endoplasmic reticulum membrane] => CER8DS2d18_no_1_fwd_complex [cytoplasm]

1152. PAS_chr1-1_0028_Post_translation_PSTA_sec_BIP_NEFS_complex
   13 H2O [cytoplasm] + 13 ATP [cytoplasm] + PAS_chr1-1_0028_translocate_3 [cytoplasm] => 13 H+ [cytoplasm] + 13 Phosphate [cytoplasm] + 13 ADP [cytoplasm] + PAS_chr1-1_0028 [endoplasmic reticulum]

1153. PAS_chr1-1_0028_Signal peptidase
   H2O [cytoplasm] + PAS_chr1-1_0028_translocate_3 [cytoplasm] => PAS_chr1-1_0028 [endoplasmic reticulum] + PAS_chr1-1_0028_sp [endoplasmic reticulum]

1154. PAS_chr1-1_0028_export sp to cytosol
   PAS_chr1-1_0028_sp [endoplasmic reticulum] => PAS_chr1-1_0028_sp [cytoplasm]

1155. PAS_chr1-1_0028_Survaliancecplx formation of misfoled protein_Yos9p_Hrd1p_Hrd3p
   8 Ubiquitin_for_Transfer [cytoplasm] + PAS_chr1-1_0028_misf_G5 [endoplasmic reticulum] => 8 Ubiquitin [cytoplasm] + PAS_chr1-1_0028_misf_G6 [cytoplasm]

1156. PAS_chr1-1_0028_COPII_common_ERGLA_Sec12p_Sar1p_Sec23p_Sec24p_Erv29p COPII formation
   PAS_chr1-1_0028_COP_coated [endoplasmic reticulum] => PAS_chr1-1_0028_COP_coated [cytoplasm]

1157. PAS_chr1-1_0028_COPII_common_ERGLA_Ypt1p_Uso1p_bug1p_Bet3p_Bet5p_Trs20p_Trs23p_Trs31p_Trs33p COPII fusion
   H2O [cytoplasm] + GTP [cytoplasm] + PAS_chr1-1_0028_COP_coated [cytoplasm] => H+ [cytoplasm] + Phosphate [cytoplasm] + GDP [cytoplasm] + PAS_chr1-1_0028 [Golgi]

1158. PAS_chr1-1_0028_mature_Direct vacuol transit pathway_Apl6p_Aps3p_Apm3p_Apl5p_Vam3p_Clc1p_Chc1p_Arf1p_Swa2p_Vps1p
   4 H2O [cytoplasm] + 4 GTP [cytoplasm] + PAS_chr1-1_0028_mature [Golgi] => 4 H+ [cytoplasm] + 4 Phosphate [cytoplasm] + 4 GDP [cytoplasm] + PAS_chr1-1_0028_folding [vacuolar membrane]

1159. GALt2_no_2_fwd_complex_formation
   PAS_chr1-1_0028_folding [vacuolar membrane] => GALt2_no_2_fwd_complex [cytoplasm]

1160. GLCt1_no_2_fwd_complex_formation
   PAS_chr1-1_0028_folding [vacuolar membrane] => GLCt1_no_2_fwd_complex [cytoplasm]

1161. GLUt2r_no_5_fwd_complex_formation
   PAS_chr1-1_0028_folding [vacuolar membrane] => GLUt2r_no_5_fwd_complex [cytoplasm]

1162. GLUt2r_no_5_rvs_complex_formation
   PAS_chr1-1_0028_folding [vacuolar membrane] => GLUt2r_no_5_rvs_complex [cytoplasm]

1163. PAS_chr1-1_0030_Post_translation_PSTA_sec_BIP_NEFS_complex
   15 H2O [cytoplasm] + 15 ATP [cytoplasm] + PAS_chr1-1_0030_translocate_3 [cytoplasm] => 15 H+ [cytoplasm] + 15 Phosphate [cytoplasm] + 15 ADP [cytoplasm] + PAS_chr1-1_0030 [endoplasmic reticulum]

1164. PAS_chr1-1_0030_Signal peptidase
   H2O [cytoplasm] + PAS_chr1-1_0030_translocate_3 [cytoplasm] => PAS_chr1-1_0030 [endoplasmic reticulum] + PAS_chr1-1_0030_sp [endoplasmic reticulum]

1165. PAS_chr1-1_0030_export sp to cytosol
   PAS_chr1-1_0030_sp [endoplasmic reticulum] => PAS_chr1-1_0030_sp [cytoplasm]

1166. PAS_chr1-1_0030_M9_Survaliancecplx formation of misfoled protein_Yos9p_Hrd1p_Hrd3p
   8 Ubiquitin_for_Transfer [cytoplasm] + PAS_chr1-1_0030_M9_misf_G5 [endoplasmic reticulum] => 8 Ubiquitin [cytoplasm] + PAS_chr1-1_0030_M9_misf_G6 [cytoplasm]

1167. PAS chr1-1 0030 M9 ERAD sec Dsk2p Rad23p Png1p Uba1p complex
   PAS_chr1-1_0030_M9_misf_G6 [cytoplasm] => 2 N-Acetyl-D-glucosamine 1-phosphate [cytoplasm] + 7 D-Mannose [endoplasmic reticulum] + PAS_chr1-1_0030_misfolding [cytoplasm]

1168. PAS_chr1-1_0030_M8_COPII_common_ERGLA_Sec12p_Sar1p_Sec23p_Sec24p_Erv29p COPII formation
   PAS_chr1-1_0030_M8_COP_coated [endoplasmic reticulum] => PAS_chr1-1_0030_M8_COP_coated [cytoplasm]

1169. PAS_chr1-1_0030_M8_COPII_common_ERGLA_Ypt1p_Uso1p_bug1p_Bet3p_Bet5p_Trs20p_Trs23p_Trs31p_Trs33p COPII fusion
   H2O [cytoplasm] + GTP [cytoplasm] + PAS_chr1-1_0030_M8_COP_coated [cytoplasm] => H+ [cytoplasm] + Phosphate [cytoplasm] + GDP [cytoplasm] + PAS_chr1-1_0030_M8 [Golgi]

1170. PAS chr1-1 0030 M8 GNG M3GNA4G2S2 mature LDSV Arf1p Sec3p Sec5p Sec6p Sec8p Sec10p Sec15p Exo70p Exo84p Sec4p Chc1p Clc1p
   H2O [cytoplasm] + GTP [cytoplasm] + PAS_chr1-1_0030_M8_GNG_M3GNA4G2S2_mature [Golgi] => H+ [cytoplasm] + Phosphate [cytoplasm] + GDP [cytoplasm] + PAS_chr1-1_0030_folding [cell envelope]

1171. ALAt2r_no_4_fwd_complex_formation
   PAS_chr1-1_0030_folding [cell envelope] => ALAt2r_no_4_fwd_complex [cytoplasm]

1172. ALAt2r_no_4_rvs_complex_formation
   PAS_chr1-1_0030_folding [cell envelope] => ALAt2r_no_4_rvs_complex [cytoplasm]

1173. ARGt2r_no_2_fwd_complex_formation
   PAS_chr1-1_0030_folding [cell envelope] => ARGt2r_no_2_fwd_complex [cytoplasm]

1174. ARGt2r_no_2_rvs_complex_formation
   PAS_chr1-1_0030_folding [cell envelope] => ARGt2r_no_2_rvs_complex [cytoplasm]

1175. ASNt2r_no_4_fwd_complex_formation
   PAS_chr1-1_0030_folding [cell envelope] => ASNt2r_no_4_fwd_complex [cytoplasm]

1176. ASNt2r_no_4_rvs_complex_formation
   PAS_chr1-1_0030_folding [cell envelope] => ASNt2r_no_4_rvs_complex [cytoplasm]

1177. ASPt2r_no_3_fwd_complex_formation
   PAS_chr1-1_0030_folding [cell envelope] => ASPt2r_no_3_fwd_complex [cytoplasm]

1178. ASPt2r_no_3_rvs_complex_formation
   PAS_chr1-1_0030_folding [cell envelope] => ASPt2r_no_3_rvs_complex [cytoplasm]

1179. CYSt2r_no_3_fwd_complex_formation
   PAS_chr1-1_0030_folding [cell envelope] => CYSt2r_no_3_fwd_complex [cytoplasm]

1180. CYSt2r_no_3_rvs_complex_formation
   PAS_chr1-1_0030_folding [cell envelope] => CYSt2r_no_3_rvs_complex [cytoplasm]

1181. GLNt2r_no_4_fwd_complex_formation
   PAS_chr1-1_0030_folding [cell envelope] => GLNt2r_no_4_fwd_complex [cytoplasm]

1182. GLNt2r_no_4_rvs_complex_formation
   PAS_chr1-1_0030_folding [cell envelope] => GLNt2r_no_4_rvs_complex [cytoplasm]

1183. GLUt2r_no_4_fwd_complex_formation
   PAS_chr1-1_0030_folding [cell envelope] => GLUt2r_no_4_fwd_complex [cytoplasm]

1184. GLUt2r_no_4_rvs_complex_formation
   PAS_chr1-1_0030_folding [cell envelope] => GLUt2r_no_4_rvs_complex [cytoplasm]

1185. GLYt2r_no_4_fwd_complex_formation
   PAS_chr1-1_0030_folding [cell envelope] => GLYt2r_no_4_fwd_complex [cytoplasm]

1186. GLYt2r_no_4_rvs_complex_formation
   PAS_chr1-1_0030_folding [cell envelope] => GLYt2r_no_4_rvs_complex [cytoplasm]

1187. HISt2r_no_3_fwd_complex_formation
   PAS_chr1-1_0030_folding [cell envelope] => HISt2r_no_3_fwd_complex [cytoplasm]

1188. HISt2r_no_3_rvs_complex_formation
   PAS_chr1-1_0030_folding [cell envelope] => HISt2r_no_3_rvs_complex [cytoplasm]

1189. ILEt2r_no_2_fwd_complex_formation
   PAS_chr1-1_0030_folding [cell envelope] => ILEt2r_no_2_fwd_complex [cytoplasm]

1190. ILEt2r_no_2_rvs_complex_formation
   PAS_chr1-1_0030_folding [cell envelope] => ILEt2r_no_2_rvs_complex [cytoplasm]

1191. LEUt2r_no_3_fwd_complex_formation
   PAS_chr1-1_0030_folding [cell envelope] => LEUt2r_no_3_fwd_complex [cytoplasm]

1192. LEUt2r_no_3_rvs_complex_formation
   PAS_chr1-1_0030_folding [cell envelope] => LEUt2r_no_3_rvs_complex [cytoplasm]

1193. LYSt2r_no_1_fwd_complex_formation
   PAS_chr1-1_0030_folding [cell envelope] => LYSt2r_no_1_fwd_complex [cytoplasm]

1194. LYSt2r_no_1_rvs_complex_formation
   PAS_chr1-1_0030_folding [cell envelope] => LYSt2r_no_1_rvs_complex [cytoplasm]

1195. METt2r_no_5_fwd_complex_formation
   PAS_chr1-1_0030_folding [cell envelope] => METt2r_no_5_fwd_complex [cytoplasm]

1196. METt2r_no_5_rvs_complex_formation
   PAS_chr1-1_0030_folding [cell envelope] => METt2r_no_5_rvs_complex [cytoplasm]

1197. ORNt2r_no_1_fwd_complex_formation
   PAS_chr1-1_0030_folding [cell envelope] => ORNt2r_no_1_fwd_complex [cytoplasm]

1198. ORNt2r_no_1_rvs_complex_formation
   PAS_chr1-1_0030_folding [cell envelope] => ORNt2r_no_1_rvs_complex [cytoplasm]

1199. PHEt2r_no_2_fwd_complex_formation
   PAS_chr1-1_0030_folding [cell envelope] => PHEt2r_no_2_fwd_complex [cytoplasm]

1200. PHEt2r_no_2_rvs_complex_formation
   PAS_chr1-1_0030_folding [cell envelope] => PHEt2r_no_2_rvs_complex [cytoplasm]

1201. PROt2r_no_2_fwd_complex_formation
   PAS_chr1-1_0030_folding [cell envelope] => PROt2r_no_2_fwd_complex [cytoplasm]

1202. PROt2r_no_2_rvs_complex_formation
   PAS_chr1-1_0030_folding [cell envelope] => PROt2r_no_2_rvs_complex [cytoplasm]

1203. SERt2r_no_5_fwd_complex_formation
   PAS_chr1-1_0030_folding [cell envelope] => SERt2r_no_5_fwd_complex [cytoplasm]

1204. SERt2r_no_5_rvs_complex_formation
   PAS_chr1-1_0030_folding [cell envelope] => SERt2r_no_5_rvs_complex [cytoplasm]

1205. THRt2r_no_3_fwd_complex_formation
   PAS_chr1-1_0030_folding [cell envelope] => THRt2r_no_3_fwd_complex [cytoplasm]

1206. THRt2r_no_3_rvs_complex_formation
   PAS_chr1-1_0030_folding [cell envelope] => THRt2r_no_3_rvs_complex [cytoplasm]

1207. TRPt2r_no_2_fwd_complex_formation
   PAS_chr1-1_0030_folding [cell envelope] => TRPt2r_no_2_fwd_complex [cytoplasm]

1208. TRPt2r_no_2_rvs_complex_formation
   PAS_chr1-1_0030_folding [cell envelope] => TRPt2r_no_2_rvs_complex [cytoplasm]

1209. TYRt2r_no_2_fwd_complex_formation
   PAS_chr1-1_0030_folding [cell envelope] => TYRt2r_no_2_fwd_complex [cytoplasm]

1210. TYRt2r_no_2_rvs_complex_formation
   PAS_chr1-1_0030_folding [cell envelope] => TYRt2r_no_2_rvs_complex [cytoplasm]

1211. VALt2r_no_2_fwd_complex_formation
   PAS_chr1-1_0030_folding [cell envelope] => VALt2r_no_2_fwd_complex [cytoplasm]

1212. VALt2r_no_2_rvs_complex_formation
   PAS_chr1-1_0030_folding [cell envelope] => VALt2r_no_2_rvs_complex [cytoplasm]

1213. PAS_chr1-1_0044 Signal peptidase
   H2O [cytoplasm] + PAS_chr1-1_0044_translocate_3 [cytoplasm] => PAS_chr1-1_0044 [endoplasmic reticulum] + PAS_chr1-1_0044_sp [endoplasmic reticulum]

1214. PAS_chr1-1_0044_export sp to cytosol
   PAS_chr1-1_0044_sp [endoplasmic reticulum] => PAS_chr1-1_0044_sp [cytoplasm]

1215. PAS chr1-1 0044 OG M1 M9 ERADM sec Sbh1p Sss1p Ssh1p Cdc48p Ubx2p Ufd1p Npl4p complex
   8 Ubiquitin_for_Transfer [cytoplasm] + PAS_chr1-1_0044_OG_M1_M9_misf_G5 [endoplasmic reticulum] => 8 Ubiquitin [cytoplasm] + PAS_chr1-1_0044_OG_M1_M9_misf_G6 [cytoplasm]

1216. PAS chr1-1 0044 OG M1 M9 ERAD sec Dsk2p Rad23p Png1p Uba1p complex
   PAS_chr1-1_0044_OG_M1_M9_misf_G6 [cytoplasm] => 2 N-Acetyl-D-glucosamine 1-phosphate [cytoplasm] + 8 D-Mannose [endoplasmic reticulum] + PAS_chr1-1_0044_misfolding [cytoplasm]

1217. PAS_chr1-1_0044_OG_M1_M8_COPII_common_ERGLA_Sec12p_Sar1p_Sec23p_Sec24p_Erv29p COPII formation
   PAS_chr1-1_0044_OG_M1_M8_COP_coated [endoplasmic reticulum] => PAS_chr1-1_0044_OG_M1_M8_COP_coated [cytoplasm]

1218. PAS_chr1-1_0044_OG_M1_M8_COPII_common_ERGLA_Ypt1p_Uso1p_bug1p_Bet3p_Bet5p_Trs20p_Trs23p_Trs31p_Trs33p COPII fusion
   H2O [cytoplasm] + GTP [cytoplasm] + PAS_chr1-1_0044_OG_M1_M8_COP_coated [cytoplasm] => H+ [cytoplasm] + Phosphate [cytoplasm] + GDP [cytoplasm] + PAS_chr1-1_0044_OG_M1_M8 [Golgi]

1219. PAS chr1-1 0044 OG M1 M8 GNG M3GNA4G2S2 GOG G1 mature GLER COPI formation Arf1p Gea2p Rer1p Erd2p Cop1p Sec26p Sec27p Sec21p Ret2p Sec28p Ret3p
   2 H2O [cytoplasm] + 2 GTP [cytoplasm] + PAS_chr1-1_0044_OG_M1_M8_GNG_M3GNA4G2S2_GOG_G1_mature [Golgi] => 2 H+ [cytoplasm] + 2 Phosphate [cytoplasm] + 2 GDP [cytoplasm] + PAS_chr1-1_0044_OG_M1_M8_GNG_M3GNA4G2S2_GOG_G1_mature_COPI_G1 [cytoplasm]

1220. PAS chr1-1 0044 OG M1 M8 GNG M3GNA4G2S2 GOG G1 mature GLER COPI uncoating and fission Rer1p Ret2p Cop1p Sec27p Sec21p Bet1p
   PAS_chr1-1_0044_OG_M1_M8_GNG_M3GNA4G2S2_GOG_G1_mature_COPI_G1 [cytoplasm] => PAS_chr1-1_0044_mature [endoplasmic reticulum]

1221. PAS_chr1-1_0044_OG_M1_M8_GNG_M3GNA4G2S2_GOG_G1_mature_GLER3_final demand
   PAS_chr1-1_0044_mature [endoplasmic reticulum] => PAS_chr1-1_0044_folding [endoplasmic reticulum membrane]

1222. ACGPID_no_1_fwd_complex_formation
   PAS_chr1-1_0044_folding [endoplasmic reticulum membrane] => ACGPID_no_1_fwd_complex [cytoplasm]

1223. Importing PAS_chr1-1_0047 into m
   PAS_chr1-1_0047_peptide [cytoplasm] => PAS_chr1-1_0047_peptide [mitochondrion]

1224. export PAS_chr1-1_0047 subunit from m
   PAS_chr1-1_0047_subunit [mitochondrion] => PAS_chr1-1_0047_subunit [cytoplasm]

1225. export PAS_chr1-1_0047 subunit from m
   PAS_chr1-1_0047_subunit [mitochondrion] => PAS_chr1-1_0047_subunit [cytoplasm]

1226. Importing PAS_chr1-1_0050 into m
   PAS_chr1-1_0050_peptide [cytoplasm] => PAS_chr1-1_0050_peptide [mitochondrion]

1227. export PAS_chr1-1_0050 subunit from m
   PAS_chr1-1_0050_subunit [mitochondrion] => PAS_chr1-1_0050_subunit [cytoplasm]

1228. export PAS_chr1-1_0050 subunit from m
   PAS_chr1-1_0050_subunit [mitochondrion] => PAS_chr1-1_0050_subunit [cytoplasm]

1229. PAS_chr1-1_0063_Post_translation_PSTA_sec_BIP_NEFS_complex
   17 H2O [cytoplasm] + 17 ATP [cytoplasm] + PAS_chr1-1_0063_translocate_3 [cytoplasm] => 17 H+ [cytoplasm] + 17 Phosphate [cytoplasm] + 17 ADP [cytoplasm] + PAS_chr1-1_0063 [endoplasmic reticulum]

1230. PAS_chr1-1_0063_Signal peptidase
   H2O [cytoplasm] + PAS_chr1-1_0063_translocate_3 [cytoplasm] => PAS_chr1-1_0063 [endoplasmic reticulum] + PAS_chr1-1_0063_sp [endoplasmic reticulum]

1231. PAS_chr1-1_0063_export sp to cytosol
   PAS_chr1-1_0063_sp [endoplasmic reticulum] => PAS_chr1-1_0063_sp [cytoplasm]

1232. PAS_chr1-1_0063_ERADM_sec_Sbh1p_Sss1p_Ssh1p_Cdc48p_Ubx2p_Ufd1p_Npl4p_complex
   8 Ubiquitin_for_Transfer [cytoplasm] + PAS_chr1-1_0063_misf_G5 [endoplasmic reticulum] => 8 Ubiquitin [cytoplasm] + PAS_chr1-1_0063_misf_G6 [cytoplasm]

1233. PAS_chr1-1_0063_COPII_common_ERGLA_Sec12p_Sar1p_Sec23p_Sec24p_Erv29p COPII formation
   PAS_chr1-1_0063_COP_coated [endoplasmic reticulum] => PAS_chr1-1_0063_COP_coated [cytoplasm]

1234. PAS_chr1-1_0063_COPII_common_ERGLA_Ypt1p_Uso1p_bug1p_Bet3p_Bet5p_Trs20p_Trs23p_Trs31p_Trs33p COPII fusion
   H2O [cytoplasm] + GTP [cytoplasm] + PAS_chr1-1_0063_COP_coated [cytoplasm] => H+ [cytoplasm] + Phosphate [cytoplasm] + GDP [cytoplasm] + PAS_chr1-1_0063 [Golgi]

1235. PAS chr1-1 0063 mature GLER COPI formation Arf1p Gea2p Rer1p Erd2p Cop1p Sec26p Sec27p Sec21p Ret2p Sec28p Ret3p
   2 H2O [cytoplasm] + 2 GTP [cytoplasm] + PAS_chr1-1_0063_mature [Golgi] => 2 H+ [cytoplasm] + 2 Phosphate [cytoplasm] + 2 GDP [cytoplasm] + PAS_chr1-1_0063_mature_COPI_G1 [cytoplasm]

1236. PAS chr1-1 0063 mature GLER COPI uncoating and fission Rer1p Ret2p Cop1p Sec27p Sec21p Bet1p
   PAS_chr1-1_0063_mature_COPI_G1 [cytoplasm] => PAS_chr1-1_0063_mature [endoplasmic reticulum]

1237. PAS_chr1-1_0063_mature_GLER3_final demand
   PAS_chr1-1_0063_mature [endoplasmic reticulum] => PAS_chr1-1_0063_folding [endoplasmic reticulum membrane]

1238. NTP10_no_1_fwd_complex_formation
   PAS_chr1-1_0063_folding [endoplasmic reticulum membrane] => NTP10_no_1_fwd_complex [cytoplasm]

1239. NTP5_no_1_fwd_complex_formation
   PAS_chr1-1_0063_folding [endoplasmic reticulum membrane] => NTP5_no_1_fwd_complex [cytoplasm]

1240. NTP7_no_1_fwd_complex_formation
   PAS_chr1-1_0063_folding [endoplasmic reticulum membrane] => NTP7_no_1_fwd_complex [cytoplasm]

1241. NTP9_no_1_fwd_complex_formation
   PAS_chr1-1_0063_folding [endoplasmic reticulum membrane] => NTP9_no_1_fwd_complex [cytoplasm]

1242. NDP11_no_1_fwd_complex_formation
   PAS_chr1-1_0063_folding [endoplasmic reticulum membrane] => NDP11_no_1_fwd_complex [cytoplasm]

1243. NDP10_no_1_fwd_complex_formation
   PAS_chr1-1_0063_folding [endoplasmic reticulum membrane] => NDP10_no_1_fwd_complex [cytoplasm]

1244. NDP12_no_1_fwd_complex_formation
   PAS_chr1-1_0063_folding [endoplasmic reticulum membrane] => NDP12_no_1_fwd_complex [cytoplasm]

1245. NTP4_no_1_fwd_complex_formation
   PAS_chr1-1_0063_folding [endoplasmic reticulum membrane] => NTP4_no_1_fwd_complex [cytoplasm]

1246. ATPH1_no_1_fwd_complex_formation
   PAS_chr1-1_0063_folding [endoplasmic reticulum membrane] => ATPH1_no_1_fwd_complex [cytoplasm]

1247. NDP1_no_1_fwd_complex_formation
   PAS_chr1-1_0063_folding [endoplasmic reticulum membrane] => NDP1_no_1_fwd_complex [cytoplasm]

1248. NDP7_no_1_fwd_complex_formation
   PAS_chr1-1_0063_folding [endoplasmic reticulum membrane] => NDP7_no_1_fwd_complex [cytoplasm]

1249. GTPH1_no_1_fwd_complex_formation
   PAS_chr1-1_0063_folding [endoplasmic reticulum membrane] => GTPH1_no_1_fwd_complex [cytoplasm]

1250. NDP3_no_1_fwd_complex_formation
   PAS_chr1-1_0063_folding [endoplasmic reticulum membrane] => NDP3_no_1_fwd_complex [cytoplasm]

1251. UTPH1_no_1_fwd_complex_formation
   PAS_chr1-1_0063_folding [endoplasmic reticulum membrane] => UTPH1_no_1_fwd_complex [cytoplasm]

1252. PAS_chr1-1_0069_Post_translation_PSTA_sec_BIP_NEFS_complex
   14 H2O [cytoplasm] + 14 ATP [cytoplasm] + PAS_chr1-1_0069_translocate_3 [cytoplasm] => 14 H+ [cytoplasm] + 14 Phosphate [cytoplasm] + 14 ADP [cytoplasm] + PAS_chr1-1_0069 [endoplasmic reticulum]

1253. PAS_chr1-1_0069_Signal peptidase
   H2O [cytoplasm] + PAS_chr1-1_0069_translocate_3 [cytoplasm] => PAS_chr1-1_0069 [endoplasmic reticulum] + PAS_chr1-1_0069_sp [endoplasmic reticulum]

1254. PAS_chr1-1_0069_export sp to cytosol
   PAS_chr1-1_0069_sp [endoplasmic reticulum] => PAS_chr1-1_0069_sp [cytoplasm]

1255. PAS chr1-1 0069 OG M1 M9 ERADM sec Sbh1p Sss1p Ssh1p Cdc48p Ubx2p Ufd1p Npl4p complex
   8 Ubiquitin_for_Transfer [cytoplasm] + PAS_chr1-1_0069_OG_M1_M9_misf_G5 [endoplasmic reticulum] => 8 Ubiquitin [cytoplasm] + PAS_chr1-1_0069_OG_M1_M9_misf_G6 [cytoplasm]

1256. PAS chr1-1 0069 OG M1 M9 ERAD sec Dsk2p Rad23p Png1p Uba1p complex
   PAS_chr1-1_0069_OG_M1_M9_misf_G6 [cytoplasm] => 2 N-Acetyl-D-glucosamine 1-phosphate [cytoplasm] + 8 D-Mannose [endoplasmic reticulum] + PAS_chr1-1_0069_misfolding [cytoplasm]

1257. PAS_chr1-1_0069_OG_M1_M8_COPII_common_ERGLA_Sec12p_Sar1p_Sec23p_Sec24p_Erv29p COPII formation
   PAS_chr1-1_0069_OG_M1_M8_COP_coated [endoplasmic reticulum] => PAS_chr1-1_0069_OG_M1_M8_COP_coated [cytoplasm]

1258. PAS_chr1-1_0069_OG_M1_M8_COPII_common_ERGLA_Ypt1p_Uso1p_bug1p_Bet3p_Bet5p_Trs20p_Trs23p_Trs31p_Trs33p COPII fusion
   H2O [cytoplasm] + GTP [cytoplasm] + PAS_chr1-1_0069_OG_M1_M8_COP_coated [cytoplasm] => H+ [cytoplasm] + Phosphate [cytoplasm] + GDP [cytoplasm] + PAS_chr1-1_0069_OG_M1_M8 [Golgi]

1259. PAS chr1-1 0069 OG M1 M8 GNG M3GNA4G2S2 GOG G1 mature GLER COPI formation Arf1p Gea2p Rer1p Erd2p Cop1p Sec26p Sec27p Sec21p Ret2p Sec28p Ret3p
   2 H2O [cytoplasm] + 2 GTP [cytoplasm] + PAS_chr1-1_0069_OG_M1_M8_GNG_M3GNA4G2S2_GOG_G1_mature [Golgi] => 2 H+ [cytoplasm] + 2 Phosphate [cytoplasm] + 2 GDP [cytoplasm] + PAS_chr1-1_0069_OG_M1_M8_GNG_M3GNA4G2S2_GOG_G1_mature_COPI_G1 [cytoplasm]

1260. PAS chr1-1 0069 OG M1 M8 GNG M3GNA4G2S2 GOG G1 mature GLER COPI uncoating and fission Rer1p Ret2p Cop1p Sec27p Sec21p Bet1p
   PAS_chr1-1_0069_OG_M1_M8_GNG_M3GNA4G2S2_GOG_G1_mature_COPI_G1 [cytoplasm] => PAS_chr1-1_0069_mature [endoplasmic reticulum]

1261. PAS_chr1-1_0069_OG_M1_M8_GNG_M3GNA4G2S2_GOG_G1_mature_GLER3_final demand
   PAS_chr1-1_0069_mature [endoplasmic reticulum] => PAS_chr1-1_0069_folding [endoplasmic reticulum membrane]

1262. GLYCt2_no_1_fwd_complex_formation
   PAS_chr1-1_0069_folding [endoplasmic reticulum membrane] => GLYCt2_no_1_fwd_complex [cytoplasm]

1263. PAS_chr1-1_0081_Post_translation_PSTA_sec_BIP_NEFS_complex
   8 H2O [cytoplasm] + 8 ATP [cytoplasm] + PAS_chr1-1_0081_translocate_3 [cytoplasm] => 8 H+ [cytoplasm] + 8 Phosphate [cytoplasm] + 8 ADP [cytoplasm] + PAS_chr1-1_0081 [endoplasmic reticulum]

1264. PAS_chr1-1_0081_Signal peptidase
   H2O [cytoplasm] + PAS_chr1-1_0081_translocate_3 [cytoplasm] => PAS_chr1-1_0081 [endoplasmic reticulum] + PAS_chr1-1_0081_sp [endoplasmic reticulum]

1265. PAS_chr1-1_0081_export sp to cytosol
   PAS_chr1-1_0081_sp [endoplasmic reticulum] => PAS_chr1-1_0081_sp [cytoplasm]

1266. PAS_chr1-1_0081_Survaliancecplx formation of misfoled protein_Yos9p_Hrd1p_Hrd3p
   8 Ubiquitin_for_Transfer [cytoplasm] + PAS_chr1-1_0081_misf_G5 [endoplasmic reticulum] => 8 Ubiquitin [cytoplasm] + PAS_chr1-1_0081_misf_G6 [cytoplasm]

1267. PAS_chr1-1_0081_COPII_common_ERGLA_Sec12p_Sar1p_Sec23p_Sec24p_Erv29p COPII formation
   PAS_chr1-1_0081_COP_coated [endoplasmic reticulum] => PAS_chr1-1_0081_COP_coated [cytoplasm]

1268. PAS_chr1-1_0081_COPII_common_ERGLA_Ypt1p_Uso1p_bug1p_Bet3p_Bet5p_Trs20p_Trs23p_Trs31p_Trs33p COPII fusion
   H2O [cytoplasm] + GTP [cytoplasm] + PAS_chr1-1_0081_COP_coated [cytoplasm] => H+ [cytoplasm] + Phosphate [cytoplasm] + GDP [cytoplasm] + PAS_chr1-1_0081 [Golgi]

1269. PAS chr1-1 0081 mature transportFromGolgiToOthercompartment
   PAS_chr1-1_0081_mature [Golgi] => PAS_chr1-1_0081_folding [mitochondrion]

1270. H2Stm_no_1_fwd_complex_formation
   PAS_chr1-1_0081_folding [mitochondrion] => H2Stm_no_1_fwd_complex [cytoplasm]

1271. H2Stm_no_1_rvs_complex_formation
   PAS_chr1-1_0081_folding [mitochondrion] => H2Stm_no_1_rvs_complex [cytoplasm]

1272. OAAt2m_no_1_fwd_complex_formation
   PAS_chr1-1_0081_folding [mitochondrion] => OAAt2m_no_1_fwd_complex [cytoplasm]

1273. PAS_chr1-1_0103 Signal peptidase
   H2O [cytoplasm] + PAS_chr1-1_0103_translocate_3 [cytoplasm] => PAS_chr1-1_0103 [endoplasmic reticulum] + PAS_chr1-1_0103_sp [endoplasmic reticulum]

1274. PAS_chr1-1_0103_export sp to cytosol
   PAS_chr1-1_0103_sp [endoplasmic reticulum] => PAS_chr1-1_0103_sp [cytoplasm]

1275. PAS_chr1-1_0103_OG_M1_M9_Survaliancecplx formation of misfoled protein_Yos9p_Hrd1p_Hrd3p
   8 Ubiquitin_for_Transfer [cytoplasm] + PAS_chr1-1_0103_OG_M1_M9_misf_G5 [endoplasmic reticulum] => 8 Ubiquitin [cytoplasm] + PAS_chr1-1_0103_OG_M1_M9_misf_G6 [cytoplasm]

1276. PAS chr1-1 0103 OG M1 M9 ERAD sec Dsk2p Rad23p Png1p Uba1p complex
   PAS_chr1-1_0103_OG_M1_M9_misf_G6 [cytoplasm] => 2 N-Acetyl-D-glucosamine 1-phosphate [cytoplasm] + 9 D-Mannose [endoplasmic reticulum] + PAS_chr1-1_0103_misfolding [cytoplasm]

1277. PAS_chr1-1_0103_OG_M1_M8_COPII_common_ERGLA_Sec12p_Sar1p_Sec23p_Sec24p_Erv29p COPII formation
   PAS_chr1-1_0103_OG_M1_M8_COP_coated [endoplasmic reticulum] => PAS_chr1-1_0103_OG_M1_M8_COP_coated [cytoplasm]

1278. PAS_chr1-1_0103_OG_M1_M8_COPII_common_ERGLA_Ypt1p_Uso1p_Bet3p_Bet5p_Trs20p_Trs23p_Trs31p_Trs33p COPII fusion
   H2O [cytoplasm] + GTP [cytoplasm] + PAS_chr1-1_0103_OG_M1_M8_COP_coated [cytoplasm] => H+ [cytoplasm] + Phosphate [cytoplasm] + GDP [cytoplasm] + PAS_chr1-1_0103_OG_M1_M8 [Golgi]

1279. PAS chr1-1 0103 OG M1 M8 GNG M3GNA4G2S2 GOG G1 mature HDSVI Arf1p Pep12p Swa2p Chc1p Clc1p Apl4p Apl2p Apm1p Aps1p
   H2O [cytoplasm] + GTP [cytoplasm] + PAS_chr1-1_0103_OG_M1_M8_GNG_M3GNA4G2S2_GOG_G1_mature [Golgi] => H+ [cytoplasm] + Phosphate [cytoplasm] + GDP [cytoplasm] + PAS_chr1-1_0103_OG_M1_M8_GNG_M3GNA4G2S2_GOG_G1_mature [cell envelope]

1280. PAS chr1-1 0103 OG M1 M8 GNG M3GNA4G2S2 GOG G1 mature HDSVII Vps1p Chc1p Clc1p
   H2O [cytoplasm] + GTP [cytoplasm] + PAS_chr1-1_0103_OG_M1_M8_GNG_M3GNA4G2S2_GOG_G1_mature [cell envelope] => H+ [cytoplasm] + Phosphate [cytoplasm] + GDP [cytoplasm] + PAS_chr1-1_0103_folding [extracellular]

1281. CHTNDA_no_1_fwd_complex_formation
   PAS_chr1-1_0103_folding [extracellular] => CHTNDA_no_1_fwd_complex [cytoplasm]

1282. CHTNDAe_no_1_fwd_complex_formation
   PAS_chr1-1_0103_folding [extracellular] => CHTNDAe_no_1_fwd_complex [cytoplasm]

1283. PAS_chr1-1_0117_Post_translation_PSTA_sec_BIP_NEFS_complex
   31 H2O [cytoplasm] + 31 ATP [cytoplasm] + PAS_chr1-1_0117_translocate_3 [cytoplasm] => 31 H+ [cytoplasm] + 31 Phosphate [cytoplasm] + 31 ADP [cytoplasm] + PAS_chr1-1_0117 [endoplasmic reticulum]

1284. PAS_chr1-1_0117_Signal peptidase
   H2O [cytoplasm] + PAS_chr1-1_0117_translocate_3 [cytoplasm] => PAS_chr1-1_0117 [endoplasmic reticulum] + PAS_chr1-1_0117_sp [endoplasmic reticulum]

1285. PAS_chr1-1_0117_export sp to cytosol
   PAS_chr1-1_0117_sp [endoplasmic reticulum] => PAS_chr1-1_0117_sp [cytoplasm]

1286. PAS_chr1-1_0117_Survaliancecplx formation of misfoled protein_Yos9p_Hrd1p_Hrd3p
   8 Ubiquitin_for_Transfer [cytoplasm] + PAS_chr1-1_0117_misf_G5 [endoplasmic reticulum] => 8 Ubiquitin [cytoplasm] + PAS_chr1-1_0117_misf_G6 [cytoplasm]

1287. PAS_chr1-1_0117_COPII_common_ERGLA_Sec12p_Sar1p_Sec23p_Sec24p_Erv29p COPII formation
   PAS_chr1-1_0117_COP_coated [endoplasmic reticulum] => PAS_chr1-1_0117_COP_coated [cytoplasm]

1288. PAS_chr1-1_0117_COPII_common_ERGLA_Ypt1p_Uso1p_bug1p_Bet3p_Bet5p_Trs20p_Trs23p_Trs31p_Trs33p COPII fusion
   H2O [cytoplasm] + GTP [cytoplasm] + PAS_chr1-1_0117_COP_coated [cytoplasm] => H+ [cytoplasm] + Phosphate [cytoplasm] + GDP [cytoplasm] + PAS_chr1-1_0117 [Golgi]

1289. PAS chr1-1 0117 mature LDSV Arf1p Sec3p Sec5p Sec6p Sec8p Sec10p Sec15p Exo70p Exo84p Sec4p Chc1p Clc1p
   H2O [cytoplasm] + GTP [cytoplasm] + PAS_chr1-1_0117_mature [Golgi] => H+ [cytoplasm] + Phosphate [cytoplasm] + GDP [cytoplasm] + PAS_chr1-1_0117_folding [cell envelope]

1290. NTP1_no_7_fwd_complex_formation
   PAS_chr1-1_0117_folding [cell envelope] => NTP1_no_7_fwd_complex [cytoplasm]

1291. Importing PAS_chr1-1_0124 into m
   PAS_chr1-1_0124_peptide [cytoplasm] => PAS_chr1-1_0124_peptide [mitochondrion]

1292. export PAS_chr1-1_0124 subunit from m
   PAS_chr1-1_0124_subunit [mitochondrion] => PAS_chr1-1_0124_subunit [cytoplasm]

1293. export PAS_chr1-1_0124 subunit from m
   PAS_chr1-1_0124_subunit [mitochondrion] => PAS_chr1-1_0124_subunit [cytoplasm]

1294. PAS_chr1-1_0127 Signal peptidase
   H2O [cytoplasm] + PAS_chr1-1_0127_translocate_3 [cytoplasm] => PAS_chr1-1_0127 [endoplasmic reticulum] + PAS_chr1-1_0127_sp [endoplasmic reticulum]

1295. PAS_chr1-1_0127_export sp to cytosol
   PAS_chr1-1_0127_sp [endoplasmic reticulum] => PAS_chr1-1_0127_sp [cytoplasm]

1296. PAS_chr1-1_0127_M9_Survaliancecplx formation of misfoled protein_Yos9p_Hrd1p_Hrd3p
   8 Ubiquitin_for_Transfer [cytoplasm] + PAS_chr1-1_0127_M9_misf_G5 [endoplasmic reticulum] => 8 Ubiquitin [cytoplasm] + PAS_chr1-1_0127_M9_misf_G6 [cytoplasm]

1297. PAS chr1-1 0127 M9 ERAD sec Dsk2p Rad23p Png1p Uba1p complex
   PAS_chr1-1_0127_M9_misf_G6 [cytoplasm] => 2 N-Acetyl-D-glucosamine 1-phosphate [cytoplasm] + 7 D-Mannose [endoplasmic reticulum] + PAS_chr1-1_0127_misfolding [cytoplasm]

1298. PAS_chr1-1_0127_M8_COPII_common_ERGLA_Sec12p_Sar1p_Sec23p_Sec24p_Erv29p COPII formation
   PAS_chr1-1_0127_M8_COP_coated [endoplasmic reticulum] => PAS_chr1-1_0127_M8_COP_coated [cytoplasm]

1299. PAS_chr1-1_0127_M8_COPII_common_ERGLA_Ypt1p_Uso1p_Bet3p_Bet5p_Trs20p_Trs23p_Trs31p_Trs33p COPII fusion
   H2O [cytoplasm] + GTP [cytoplasm] + PAS_chr1-1_0127_M8_COP_coated [cytoplasm] => H+ [cytoplasm] + Phosphate [cytoplasm] + GDP [cytoplasm] + PAS_chr1-1_0127_M8 [Golgi]

1300. PAS chr1-1 0127 M8 GNG M3GNA4G2S2 mature HDSVI Arf1p Pep12p Swa2p Chc1p Clc1p Apl4p Apl2p Apm1p Aps1p
   H2O [cytoplasm] + GTP [cytoplasm] + PAS_chr1-1_0127_M8_GNG_M3GNA4G2S2_mature [Golgi] => H+ [cytoplasm] + Phosphate [cytoplasm] + GDP [cytoplasm] + PAS_chr1-1_0127_M8_GNG_M3GNA4G2S2_mature [cell envelope]

1301. PAS chr1-1 0127 M8 GNG M3GNA4G2S2 mature HDSVII Vps1p Chc1p Clc1p
   H2O [cytoplasm] + GTP [cytoplasm] + PAS_chr1-1_0127_M8_GNG_M3GNA4G2S2_mature [cell envelope] => H+ [cytoplasm] + Phosphate [cytoplasm] + GDP [cytoplasm] + PAS_chr1-1_0127_folding [extracellular]

1302. BBHOX_no_1_fwd_complex_formation
   PAS_chr1-1_0127_folding [extracellular] => BBHOX_no_1_fwd_complex [cytoplasm]

1303. Importing PAS_chr1-1_0129 into m
   PAS_chr1-1_0129_peptide [cytoplasm] => PAS_chr1-1_0129_peptide [mitochondrion]

1304. export PAS_chr1-1_0129 subunit from m
   PAS_chr1-1_0129_subunit [mitochondrion] => PAS_chr1-1_0129_subunit [cytoplasm]

1305. export PAS_chr1-1_0129 subunit from m
   PAS_chr1-1_0129_subunit [mitochondrion] => PAS_chr1-1_0129_subunit [cytoplasm]

1306. Importing PAS_chr1-1_0155 into n
   PAS_chr1-1_0155_peptide [cytoplasm] => PAS_chr1-1_0155_peptide [nucleus]

1307. export PAS_chr1-1_0155 subunit from n
   PAS_chr1-1_0155_subunit [nucleus] => PAS_chr1-1_0155_subunit [cytoplasm]

1308. export PAS_chr1-1_0155 subunit from n
   PAS_chr1-1_0155_subunit [nucleus] => PAS_chr1-1_0155_subunit [cytoplasm]

1309. PAS_chr1-1_0158_Post_translation_PSTA_sec_BIP_NEFS_complex
   7 H2O [cytoplasm] + 7 ATP [cytoplasm] + PAS_chr1-1_0158_translocate_3 [cytoplasm] => 7 H+ [cytoplasm] + 7 Phosphate [cytoplasm] + 7 ADP [cytoplasm] + PAS_chr1-1_0158 [endoplasmic reticulum]

1310. PAS_chr1-1_0158_Signal peptidase
   H2O [cytoplasm] + PAS_chr1-1_0158_translocate_3 [cytoplasm] => PAS_chr1-1_0158 [endoplasmic reticulum] + PAS_chr1-1_0158_sp [endoplasmic reticulum]

1311. PAS_chr1-1_0158_export sp to cytosol
   PAS_chr1-1_0158_sp [endoplasmic reticulum] => PAS_chr1-1_0158_sp [cytoplasm]

1312. PAS_chr1-1_0158_Survaliancecplx formation of misfoled protein_Yos9p_Hrd1p_Hrd3p
   8 Ubiquitin_for_Transfer [cytoplasm] + PAS_chr1-1_0158_misf_G5 [endoplasmic reticulum] => 8 Ubiquitin [cytoplasm] + PAS_chr1-1_0158_misf_G6 [cytoplasm]

1313. PAS_chr1-1_0158_COPII_common_ERGLA_Sec12p_Sar1p_Sec23p_Sec24p_Erv29p COPII formation
   PAS_chr1-1_0158_COP_coated [endoplasmic reticulum] => PAS_chr1-1_0158_COP_coated [cytoplasm]

1314. PAS_chr1-1_0158_COPII_common_ERGLA_Ypt1p_Uso1p_bug1p_Bet3p_Bet5p_Trs20p_Trs23p_Trs31p_Trs33p COPII fusion
   H2O [cytoplasm] + GTP [cytoplasm] + PAS_chr1-1_0158_COP_coated [cytoplasm] => H+ [cytoplasm] + Phosphate [cytoplasm] + GDP [cytoplasm] + PAS_chr1-1_0158 [Golgi]

1315. PAS chr1-1 0158 mature LDSV Arf1p Sec3p Sec5p Sec6p Sec8p Sec10p Sec15p Exo70p Exo84p Sec4p Chc1p Clc1p
   H2O [cytoplasm] + GTP [cytoplasm] + PAS_chr1-1_0158_mature [Golgi] => H+ [cytoplasm] + Phosphate [cytoplasm] + GDP [cytoplasm] + PAS_chr1-1_0158_folding [cell envelope]

1316. NH4ti_no_1_fwd_complex_formation
   PAS_chr1-1_0158_folding [cell envelope] => NH4ti_no_1_fwd_complex [cytoplasm]

1317. Importing PAS_chr1-1_0169 into m
   PAS_chr1-1_0169_peptide [cytoplasm] => PAS_chr1-1_0169_peptide [mitochondrion]

1318. export PAS_chr1-1_0169 subunit from m
   PAS_chr1-1_0169_subunit [mitochondrion] => PAS_chr1-1_0169_subunit [cytoplasm]

Subsystem: Transport